One subsystem of AGORA2 Bacillus subtilis subsp subtilis 6051 HGW, a genome-scale metabolic model of Bacillus subtilis subsp subtilis 6051 HGW, version 2.01: 19 reactions and 15 genes.

1. aconitase (half-reaction A, Citrate hydro-lyase), EC 4.2.1.3
   Citrate ⇌ cis-Aconitate + H2O  (cytosol)
   Genes: BSU6051_RS09490 and BSU6051_RS09490
   MetaNetX MNXR443

2. aconitase (half-reaction B, Isocitrate hydro-lyase), EC 4.2.1.3
   cis-Aconitate + H2O ⇌ Isocitrate  (cytosol)
   Genes: BSU6051_RS09490 and BSU6051_RS09490
   MetaNetX MNXR30609

3. isocitrate dehydrogenase NAD irreversible
   Isocitrate + NAD+ → 2-Oxoglutarate + CO2 + NADH  (cytosol)

4. isocitrate dehydrogenase (NADP), EC 1.1.1.42
   Isocitrate + NADP+ ⇌ 2-Oxoglutarate + CO2 + NADPH  (cytosol)

5. 2-oxoglutarate dehydrogenase, EC 1.2.4.2
   2-Oxoglutarate + H+ + Thiamine diphosphate → 3-Carboxy-1-hydroxypropyl-ThPP + CO2  (cytosol)
   Genes: BSU6051_RS10225
   MetaNetX MNXR70375

6. 3-Carboxy-1-hydroxypropyl-ThPP:lipoamide, EC 1.2.4.2
   3-Carboxy-1-hydroxypropyl-ThPP + lipoamide ⇌ S-Succinyldihydrolipoamide + Thiamine diphosphate  (cytosol)
   Genes: BSU6051_RS10225
   MetaNetX MNXR79613

7. Citrate Lyase, EC 4.1.3.6
   Citrate → Acetate + Oxaloacetate  (cytosol)
   Rhea 10763; KEGG R00362; MetaNetX MNXR96731

8. Malate Dehydrogenase, EC 1.1.1.299, 1.1.1.37
   L-malate + NAD+ ⇌ H+ + NADH + Oxaloacetate  (cytosol)
   Genes: BSU6051_RS15020
   Rhea 21435; KEGG R00342; MetaNetX MNXR101439

9. Oxaloacetate synthase, reversible, EC 2.3.3.1, 2.3.3.3, 4.1.3.7
   Citrate + CoA + H+ ⇌ Acetyl-CoA + H2O + Oxaloacetate  (cytosol)
   Genes: BSU6051_RS05150 or BSU6051_RS15030
   MetaNetX MNXR1298

10. phosphoenolpyruvate carboxykinase, EC 4.1.1.49
   ATP + Oxaloacetate ⇌ ADP + CO2 + Phosphoenolpyruvate  (cytosol)
   Genes: BSU6051_RS15730
   MetaNetX MNXR4383

11. succinate dehyrdogenase, EC 1.3.99.1
   FADH2 + Ubiquinone-8 ⇌ FAD + Ubiquinol-8  (cytosol)
   Genes: (BSU6051_RS14680 and BSU6051_RS14685) or BSU6051_RS14690
   MetaNetX MNXR84240

12. fumarate reductase, EC 1.3.99.1
   Fumarate + Menaquinol 8 → Menaquinone 8 + Succinate  (cytosol)
   Genes: BSU6051_RS14685 or unknown genes and BSU6051_RS14690 and unknown gene) or (BSU6051_RS14680 and BSU6051_RS14685)
   MetaNetX MNXR26704

13. succinate dehydrogenase, EC 1.3.5.2
   FAD + Succinate ⇌ FADH2 + Fumarate  (cytosol)
   Genes: BSU6051_RS14690 and BSU6051_RS14685 and BSU6051_RS14680
   MetaNetX MNXR82874

14. fumarate reductase, EC 1.3.99.1
   2-Demethylmenaquinol 8 + Fumarate → 2-Demethylmenaquinone 8 + Succinate  (cytosol)
   Genes: BSU6051_RS14685 or (BSU6051_RS14690 and unknown genes or (BSU6051_RS14685 and BSU6051_RS14680)
   MetaNetX MNXR69006

15. succinate dehydrogenase (irreversible), EC 1.3.5.2
   Ubiquinone-8 + Succinate → Fumarate + Ubiquinol-8  (cytosol)
   Genes: BSU6051_RS14685 or unknown genes and BSU6051_RS14690) or (BSU6051_RS14680 and BSU6051_RS14685)
   MetaNetX MNXR69008

16. Fumarase, EC 4.2.1.2
   Fumarate + H2O ⇌ L-malate  (cytosol)
   Genes: BSU6051_RS17110
   Rhea 12463; KEGG R01082; MetaNetX MNXR99705

17. malic enzyme (NAD), EC 1.1.1.38
   L-malate + NAD+ → CO2 + NADH + Pyruvate  (cytosol)
   Genes: BSU6051_RS15400 or BSU6051_RS19140
   MetaNetX MNXR3470

18. succinyl-CoA synthetase (ADP-forming), EC 6.2.1.5
   ATP + CoA + Succinate ⇌ ADP + phosphate + Succinyl-CoA  (cytosol)
   Genes: BSU6051_RS08520 and BSU6051_RS08525
   MetaNetX MNXR4958

19. succinyl-CoA:enzyme N6-(dihydrolipoyl)lysine S-succinyltransferase, irreversible
   dihydrolipoamide + Succinyl-CoA → S-Succinyldihydrolipoamide + CoA  (cytosol)
   Genes: BSU6051_RS10220

Genes: BSU6051_RS10225, BSU6051_RS09490, BSU6051_RS14685, BSU6051_RS14690, BSU6051_RS14680, BSU6051_RS17110, BSU6051_RS15020, BSU6051_RS15400, BSU6051_RS19140, BSU6051_RS05150, BSU6051_RS15030, BSU6051_RS15730, BSU6051_RS08520, BSU6051_RS08525, BSU6051_RS10220

Subsystem: Citric acid cycle